1226325.0 (lanl/friendlyNets): Porphyrin and chlorophyll metabolism
Organism: Clostridium sp. KLE 1755
15 reactions and 2 genes.
The model file names no subsystems; reactions are grouped by the subsystem or pathway that their identifiers have in BiGG, VMH, KEGG or MetaCyc, so a group may be only a fragment of its pathway.

reaction | equation | compartment | EC | gene rule | PMID
ATP:cob(I)yrinic acid-a,c-diamide Cobeta-adenosyltransferase | Cob(I)yrinate diamide + ATP + H+ -> Triphosphate + Adenosyl cobyrinate diamide | cytosol | 2.5.1.17 | WP_268060204.1 | -
L-Glutamate:tRNA(Glu) ligase (AMP-forming) | tRNA-Glu + ATP + L-Glutamate -> L-Glutamyl-tRNA-Glu + PPi + AMP + H+ | cytosol | 6.1.1.17, 6.1.1.24 | WP_268062793.1 or WP_268062793.1 | -
ATP:cobinamide Cobeta-adenosyltransferase | Cobinamide + ATP + H+ -> Adenosyl cobinamide + Triphosphate | cytosol | 2.5.1.17 | WP_268060204.1 | -
Adenosyl cobinamide kinase | ATP + Adenosyl cobinamide -> Adenosyl cobinamide phosphate + ADP + H+ | cytosol | 2.7.1.156 | - | -
Adenosyl cobinamide phosphate guanyltransferase | GTP + Adenosyl cobinamide phosphate -> Adenosylcobinamide-GDP + PPi + H+ | cytosol | 2.7.7.62 | - | -
Adenosylcobalamin 5'-phosphate synthase | alpha-Ribazole + Adenosylcobinamide-GDP -> H+ + GMP + Calomide | cytosol | 2.7.8.26 | - | -
ATP:cob(I)alamin Co-beta-adenosyltransferase | ATP + Cbl -> Calomide + Triphosphate | cytosol | 2.5.1.17 | WP_268060204.1 | -
5-aminolevulinate hydro-lyase (adding 5-aminolevulinate and cyclizing; porphobilinogen-forming) | 2 5-Aminolevulinate -> 2 H2O + H+ + Porphobilinogen | cytosol | 4.2.1.24 | - | -
porphobilinogen:(4-[2-carboxyethyl]-3-[carboxymethyl]pyrrol-2-yl)methyltransferase (hydrolysing) | 4 Porphobilinogen + H2O -> Hydroxymethylbilane + 4 NH3 | cytosol | 2.5.1.61, 4.3.1.8 | - | -
Hydroxymethylbilane hydro-lyase(cyclizing) | Hydroxymethylbilane -> UroporphyrinogenIII + H2O | cytosol | 4.2.1.75 | - | -
S-Adenosyl-L-methionine:uroporphyrin-III C-methyltransferase | 2 S-Adenosyl-L-methionine + UroporphyrinogenIII -> 2 S-Adenosyl-homocysteine + H+ + Precorrin 2 | cytosol | 2.1.1.107 | - | -
S-Adenosyl-L-methionine:uroporphyrin-III C-methyltransferase | Precorrin 2 + NAD -> Sirohydrochlorin + NADH + 2 H+ | cytosol | 1.3.1.76 | - | -
S-Adenosyl-L-methionine:uroporphyrin-III C-methyltransferase | Sirohydrochlorin + Fe2+ -> 2 H+ + Siroheme | cytosol | 4.99.1.4 | - | -
Nicotinate-nucleotide:dimethylbenzimidazole phospho-D-ribosyltransferase | Nicotinate ribonucleotide + Dimethylbenzimidazole -> H+ + Niacin + alpha-Ribazole 5'-phosphate | cytosol | 2.4.2.21 | - | -
alpha-ribazole 5-phosphate phosphatase | alpha-Ribazole 5'-phosphate + H2O -> alpha-Ribazole + Phosphate | cytosol | 3.1.3.73 | - | -

Genes: WP_268060204.1, WP_268062793.1